Pathway: Sulfur cycle - Sphingobacterium sp. 21
KEGG pathway shg01320
Organism: Sphingobacterium sp. 21 (Prokaryotes > Bacteria > Bacteroidota > Sphingobacterium)
The steps and any description are KEGG's general ones. This genome's genes are matched to them by orthology.
Class: Pathway map

Sulfur is one of the six most common chemical elements CHNOPS that constitute living organisms. This map shows a biogeochemical cycle of sulfur compounds and how different microorganisms are responsible for chemical transformations under different environments including atmospheric, hydrospheric and lithospheric environments. Details of chemical reactions and responsible enzymes are shown in map00920 for Sulfur metabolism. Here chemical transformations are represented by KEGG modules, including sulfur reduction from elemental sulfur to hydrogen sulfide by sulfur-reducing bacteria and archaea, sulfide oxidation from hydrogen sulfide to elemental sulfur by sulfur-oxidizing phototrophs, sulfur oxidataion from thiosulfate to sulfate by sulfur-oxidizing chemotrophs, dissimilatory sulfate reduction by sulfate-reducing bacteria and archaea, and assimilatory sulfate reduction by both prokaryotes and eukaryotes excluding animals.

Assimilatory sulfate reduction, sulfate => H2S (module M00176, partly present):
1. Sulfate => Adenylyl sulfate. ATP + Sulfate <=> Diphosphate + Adenylyl sulfate (R00529, EC 2.7.7.4). Catalysed by sulfate adenylyltransferase subunit 1: Sph21_3195; sulfate adenylyltransferase subunit 2: Sph21_3194.
2. Adenylyl sulfate => 3'-Phosphoadenylyl sulfate. Reaction R00509. No gene is listed for this step.
3. 3'-Phosphoadenylyl sulfate => Sulfite. Thioredoxin + 3'-Phosphoadenylyl sulfate <=> Thioredoxin disulfide + Sulfite + Adenosine 3',5'-bisphosphate (R02021, EC 1.8.4.8). Catalysed by phosphoadenosine phosphosulfate reductase: Sph21_3193.
4. Sulfite => Hydrogen sulfide. Hydrogen sulfide + 6 Oxidized ferredoxin + 3 H2O <=> Sulfite + 6 Reduced ferredoxin + 6 H+ (R00859, EC 1.8.7.1). Catalysed by sulfite reductase (ferredoxin): Sph21_3190.

Further reactions:
* Thiosulfate => Tetrathionate. 2 Thiosulfate + 2 Ferricytochrome c <=> Tetrathionate + 2 Ferrocytochrome c (R00029, EC 1.8.2.2). Catalysed by thiosulfate dehydrogenase: Sph21_2152.
* Thiosulfate => Sulfate. Thiosulfate + 5 H2O + 8 Ferricytochrome c <=> 2 Sulfate + 8 Ferrocytochrome c + 10 H+ (R10151). Catalysed by sulfane dehydrogenase subunit SoxC: Sph21_4717; S-disulfanyl-L-cysteine oxidoreductase SoxD: Sph21_4718.
* Hydrogen sulfide => L-Cysteine. O-Acetyl-L-serine + Hydrogen sulfide <=> L-Cysteine + Acetate (R00897, EC 2.5.1.47). Catalysed by cysteine synthase: Sph21_4638.

Modules complete in this genome:
* Cysteine biosynthesis, serine => cysteine (M00021)
